bin_001 (David-Lee86/min-com-choc): phosphatidylcholine biosynthesis V
Organism: an organism or community that the file does not name
3 reactions and 1 gene.

- S-adenosyl-L-methionine + a phosphatidylethanolamine -> a phosphatidyl-N-methylethanolamine + S-adenosyl-L-homocysteine + H+ in the cytosol. LMTase, encoded by bin_001_contig9_323013_323921_+.
- S-adenosyl-L-methionine + a phosphatidyl-N-methylethanolamine -> a phosphatidyl-N-dimethylethanolamine + H+ + S-adenosyl-L-homocysteine in the cytosol. PLMT, encoded by bin_001_contig9_323013_323921_+.
- S-adenosyl-L-methionine + a phosphatidyl-N-dimethylethanolamine -> a phosphatidylcholine + S-adenosyl-L-homocysteine + H+ in the cytosol. phosphatidyl-N-dimethylethanolamine N-methyltransferase, encoded by bin_001_contig9_323013_323921_+.